blankName (saracardoso/Metabolic_Models): Artificial reactions
Organism: Homo sapiens
9 reactions.

1. MAR09725
   NADP+ [cytosol] + NADPH [nucleus] <-> NADP+ [nucleus] + NADPH [cytosol]

2. MAR00035
   (1aalpha,2beta,3alpha,11calpha)-1a,2,3,11c-tetrahydro-6,11-dimethylbenzo[6,7]phenanthro[3,4-b]oxirene-2,3-diol [cytosol] + (1R)-hydroxy-(2R)-glutathionyl-1,2-dihydronaphthalene [cytosol] + (1S)-hydroxy-(2S)-glutathionyl-1,2-dihydronaphthalene [cytosol] + 1,2-dihydroxy-3,4-epoxy-1,2,3,4-tetrahydronaphthalene [cytosol] + 1,2-naphthoquinone [cytosol] + 1,4-naphthoquinone [cytosol] + 1-naphthylamine [cytosol] + 1-nitro-5,6-dihydroxy-dihydronaphthalene [cytosol] + 1-nitro-5-glutathionyl-6-hydroxy-5,6-dihydronaphthalene [cytosol] + 1-nitro-5-hydroxy-6-glutathionyl-5,6-dihydronaphthalene [cytosol] + 1-nitro-7-glutathionyl-8-hydroxy-7,8-dihydronaphthalene [cytosol] + 1-nitro-7-hydroxy-8-glutathionyl-7,8-dihydronaphthalene [cytosol] + 2,2-dichloro-1,1-ethanediol [cytosol] + 2,3-dihydro-2-S-glutathionyl-3-hydroxy bromobenzene [cytosol] + 2-bromophenol [cytosol] + 3,4-dihydro-3-hydroxy-4-S-glutathionyl bromobenzene [cytosol] + 3-succinoylpyridine [cytosol] + 4-(methylnitrosamino)-1-(1-oxido-3-pyridinyl)-1-butanone [cytosol] + 4-(methylnitrosamino)-1-(3-pyridyl)-1-butanol glucuronide [cytosol] + 4-(methylnitrosamino)-1-(3-pyridyl-N-oxide)-1-butanol [cytosol] + 4,5-dihydro-4-hydroxy-5-S-glutathionyl-benzo[a]pyrene [cytosol] + 4-bromo-3,5-cyclohexadiene-1,2-dione [cytosol] + 6-[2,3-dihydroxy-1-(hydroxymethyl)propyl]-1,2-dihydro-7-hydroxy-9-methoxy-cyclopenta[c][1]benzopyran-3,4-dione [cytosol] + 7,8-dihydro-7-hydroxy-8-S-glutathionyl-benzo[a]pyrene [cytosol] + 7-hydroxymethyl-12-methylbenz[a]anthracene sulfate [cytosol] + 9-hydroxybenzo[a]pyrene-4,5-oxide [cytosol] + aflatoxin B1-endo-8,9-epoxide [cytosol] + aflatoxin B1-exo-8,9-epoxide-GSH [cytosol] + aflatoxin M1-8,9-epoxide [cytosol] + aflatoxin Q1 [cytosol] + benzo[a]pyrene-7,8-dihydrodiol-9,10-oxide [cytosol] + dichloroacetate [cytosol] + gamma-hydroxy-3-pyridinebutanoate [cytosol] + 2 hydrobromic acid [cytosol] + hydrochloride [cytosol] + nitrogen [cytosol] + NNAL-N-glucuronide [cytosol] + N-nitrosomethanamine [cytosol] + S-(1,2-dichlorovinyl)glutathione [cytosol] + S-(2,2-dichloro-1-hydroxy)ethyl glutathione [cytosol] + S-(2-hydroxyethyl)glutathione [cytosol] + trans-5,6-dihydro-5,6-dihydroxy-7,12-dimethylbenz[a]anthracene [cytosol] + trichloroethanol glucuronide [cytosol] -> xenobiotics [extracellular] Closed in the default model.

3. MAR00036
   (11R)-HPETE [cytosol] + (13E)-11alpha-hydroxy-9,15-dioxoprost-13-enoate [cytosol] + (13E)-tetranor-16-carboxy-LTE4 [peroxisome] + (18R)-hydroxy-(5Z,8Z,11Z,14Z,16E)-eicosapentaenoic acid [cytosol] + 10,11-dihydro-12R-hydroxy-LTC4 [cytosol] + 10,11-dihydro-12R-hydroxy-LTC4 [mitochondria] + 10,11-dihydro-12R-hydroxy-LTC4 [peroxisome] + 10-HETE [cytosol] + 10-HETE [endoplasmic reticulum] + 10-hydroxy-octadec-(12Z)-enoate-9-beta-D-glucuronide [cytosol] + 10-hydroxy-octadec-(12Z)-enoate-9-beta-D-glucuronide [endoplasmic reticulum] + 11,12,15-THETA [cytosol] + 11,12-DHET [cytosol] + 11,12-dihydroxy-(5E,7E,9E,14Z)-eicosatetraenoate [cytosol] + 11,14,15-THETA [cytosol] + 11,15-cyclo-8,12,14-trihydroxy-(5Z,9E)-eicosadienoic acid [cytosol] + 11beta-hydroxyandrost-4-ene-3,17-dione [cytosol] + 11beta-hydroxyandrost-4-ene-3,17-dione [mitochondria] + 11beta-hydroxyandrost-4-ene-3,17-dione [endoplasmic reticulum] + 11-dehydro-thromboxane B2 [cytosol] + 11-HETE [cytosol] + 11-HpODE [cytosol] + 11-trans-LTE4 [cytosol] + 12(R)-HPETE [cytosol] + 12(S)-HHT [cytosol] + 12,20-diHETE [cytosol] + 12,20-diHETE [endoplasmic reticulum] + 12,20-dioxo-LTB4 [cytosol] + 12-epi-LTB4 [cytosol] + 12-hetre [cytosol] + 12-hydroperoxyeicosatetraenoate-glyceryl-ester [cytosol] + 12-hydroxy-13-O-D-glucuronoside-octadec-(9Z)-enoate [cytosol] + 12-hydroxy-13-O-D-glucuronoside-octadec-(9Z)-enoate [endoplasmic reticulum] + 12-hydroxy-arachidonate [endoplasmic reticulum] + 12-O-D-glucuronoside-13-hydroxyoctadec-(9Z)-enoate [cytosol] + 12-O-D-glucuronoside-13-hydroxyoctadec-(9Z)-enoate [endoplasmic reticulum] + 12-oxo-10,11-dihydro-20-COOH-LTB4 [cytosol] + 12-oxo-10,11-dihydro-20-COOH-LTB4 [endoplasmic reticulum] + 12-oxo-c-LTB3 [endoplasmic reticulum] + 12-oxoETE [cytosol] + 13(S)-HODE [cytosol] + 13,14-dihydro-15-keto-PGD2 [cytosol] + 13,14-dihydro-lipoxin A4 [cytosol] + 13-cis-retinoyl-beta-D-glucuronide [endoplasmic reticulum] + 13-HETE [cytosol] + 14,15-DHET [cytosol] + 14,15-EET [endoplasmic reticulum] + 15(S)-HEPE [cytosol] + 15(S)-HETrE [cytosol] + 15-deoxy-delta-12,14-PGD2 [cytosol] + 15-deoxy-delta-12,14-PGJ2 [cytosol] + 15-deoxy-PGD2 [cytosol] + 15-epi-lipoxin A4 [cytosol] + 15-epi-lipoxin A4 [peroxisome] + 15-epi-lipoxin A4 [endoplasmic reticulum] + 15-epi-lipoxin A5 [cytosol] + 15-epi-lipoxin A5 [peroxisome] + 15-epi-lipoxin A5 [endoplasmic reticulum] + 15-epi-lipoxin B4 [cytosol] + 15-epi-lipoxin B4 [peroxisome] + 15-epi-lipoxin B4 [endoplasmic reticulum] + 15-epi-lipoxin B5 [cytosol] + 15-epi-lipoxin B5 [peroxisome] + 15-epi-lipoxin B5 [endoplasmic reticulum] + 15-keto-prostaglandin F2alpha [cytosol] + 15-oxo-prostaglandin E2-glyceryl ester [cytosol] + 16(R)-HETE [cytosol] + 16,18-oxo-18-CoA-dinor-LTE4 [peroxisome] + 17-HETE [cytosol] + 18-COOH-LTB4 [mitochondria] + 18-COOH-LTE4 [peroxisome] + 18-HETE [cytosol] + 18-hydroxy-arachidonate [endoplasmic reticulum] + 19(S)-HETE [cytosol] + 20-hydroxy-5S-HETE [cytosol] + 20-hydroxy-LTB5 [cytosol] + 20-hydroxy-LTB5 [endoplasmic reticulum] + 20-OH-hepoxilin A3 [cytosol] + 20-OH-hepoxilin A3 [endoplasmic reticulum] + 20-trihydroxy-LTB4 [cytosol] + 3(S),10(R)-OH-octadeca-6-trans-4,12-cis-trienoate [mitochondria] + 3(S),10(R)-OH-octadeca-6-trans-4,12-cis-trienoate [peroxisome] + 5(S),6(S)-epoxy-15(R)-HEPE [nucleus] + 5(S)-HEPE [peroxisome] + 5(S)-HpEPE [nucleus] + 5,12,18R-TriHEPE [cytosol] + 5,12,20-TriHETE [cytosol] + 5,12-dihydroxy-(6E)-LTB5 [cytosol] + 5,15-DiHETE [cytosol] + 5,6-DHET [cytosol] + 5,6-EET [endoplasmic reticulum] + 5,6-epoxy-(8Z)-tetradecenoic acid [cytosol] + 5-oxo-12(R)-hydroxy-eicosa-(8E,10E,14Z)-trienoyl-CoA [cytosol] + 5-oxo-12(R)-hydroxy-eicosa-(8E,10E,14Z)-trienoyl-CoA [endoplasmic reticulum] + 5-oxo-12(S)-hydroxy-eicosa-(8E,10E,14Z)-trienoyl-CoA [cytosol] + 5-oxo-12(S)-hydroxy-eicosa-(8E,10E,14Z)-trienoyl-CoA [endoplasmic reticulum] + 6,7-dihydro-12-epi-LTB4 [cytosol] + 6,7-dihydro-12-epi-LTB4 [mitochondria] + 6,7-dihydro-12-epi-LTB4 [peroxisome] + 6,7-dihydro-LTB4 [cytosol] + 6,7-dihydro-LTB4 [mitochondria] + 6,7-dihydro-LTB4 [peroxisome] + 6,7-dihydro-LTB4 [endoplasmic reticulum] + 6-oxo-prostaglandin E1 [cytosol] + 6-oxo-prostaglandin F1alpha [endoplasmic reticulum] + 6-trans-12-epi-LTB4 [cytosol] + 6-trans-12-epi-LTB4 [mitochondria] + 6-trans-12-epi-LTB4 [peroxisome] + 6-trans-LTB4 [cytosol] + 6-trans-LTB4 [mitochondria] + 6-trans-LTB4 [peroxisome] + 7-HETE [cytosol] + 8(S)-HETE [cytosol] + 8,9-DHET [cytosol] + 8,9-EET [endoplasmic reticulum] + 8,9-epoxy-(5Z)-tetradecenoic acid [cytosol] + 8-HETE [cytosol] + 9-HETE [cytosol] + hepoxilin A3-c [cytosol] + hepoxilin A3-c [peroxisome] + leukotriene D5 [cytosol] + lipoxin A4 [nucleus] + lipoxin A4 [peroxisome] + lipoxin A4 [endoplasmic reticulum] + lipoxin B4 [peroxisome] + lipoxin B4 [endoplasmic reticulum] + malonic-dialdehyde [cytosol] + N-acetyl-LTE4 [cytosol] + N-acetyl-LTE4 [nucleus] + omega-carboxy-trinor-LTB4 [mitochondria] + omega-carboxy-trinor-LTB4 [peroxisome] + prostaglandin E2 [endoplasmic reticulum] + prostaglandin E3 [nucleus] + prostaglandin H1 [endoplasmic reticulum] + prostaglandin J2 [endoplasmic reticulum] + prostaglandin-PGB2-glyceryl ester [cytosol] + prostaglandin-PGE2-1-glyceryl ester [cytosol] + prostaglandin-PGE2-3-glyceryl ester [cytosol] + S-(11-hydroxy-9-deoxy-delta12-PGD2)-glutathione [cytosol] + S-(11-OH-9-deoxy-delta9,12-PGD2)-glutathione [cytosol] + S-(PGA1)-glutathione [cytosol] + S-(PGA2)-glutathione [cytosol] + S-(PGJ2)-glutathione [cytosol] + trioxilin A3 [cytosol] + trioxilin A3 [peroxisome] + trioxilin A3 [endoplasmic reticulum] + trioxilin B3 [cytosol] -> arachidonate derivatives [extracellular]

4. MAR00037
   16alpha-hydroxyestrone [cytosol] + 16alpha-hydroxyestrone [endoplasmic reticulum] + 19-hydroxytestosterone [endoplasmic reticulum] + 21-hydroxyallopregnanolone [cytosol] + 27alpha-hydroxy-7-dehydrocholesterol [cytosol] + 2-hydroxy-17beta-estradiol-1-S-glutathione [cytosol] + 2-hydroxy-17beta-estradiol-1-S-glutathione [mitochondria] + 2-hydroxy-17beta-estradiol-1-S-glutathione [peroxisome] + 2-hydroxy-17beta-estradiol-1-S-glutathione [endoplasmic reticulum] + 2-hydroxy-17beta-estradiol-4-S-glutathione [cytosol] + 2-hydroxy-17beta-estradiol-4-S-glutathione [mitochondria] + 2-hydroxy-17beta-estradiol-4-S-glutathione [peroxisome] + 2-hydroxy-17beta-estradiol-4-S-glutathione [endoplasmic reticulum] + 2-hydroxy-3-methoxy-17beta-estradiol [cytosol] + 2-hydroxy-3-methoxyestrone [cytosol] + 2-hydroxyestradiol-17beta [lysosome] + 2-hydroxyestradiol-17beta [endoplasmic reticulum] + 2-hydroxyestrone-1-S-glutathione [cytosol] + 2-hydroxyestrone-1-S-glutathione [mitochondria] + 2-hydroxyestrone-1-S-glutathione [peroxisome] + 2-hydroxyestrone-1-S-glutathione [endoplasmic reticulum] + 2-hydroxyestrone-4-S-glutathione [cytosol] + 2-hydroxyestrone-4-S-glutathione [mitochondria] + 2-hydroxyestrone-4-S-glutathione [peroxisome] + 2-hydroxyestrone-4-S-glutathione [endoplasmic reticulum] + 2-methoxyestradiol-17beta [cytosol] + 2-methoxyestrone [cytosol] + 2-methoxyestrone [endoplasmic reticulum] + 3alpha,7alpha,12alpha,25-tetrahydroxy-5beta-cholestane-24-one [endoplasmic reticulum] + 3alpha-hydroxy-5alpha-pregnan-20-one [cytosol] + 3-monoiodo-L-thyronine [endoplasmic reticulum] + 3-O-methyldopa [cytosol] + 4-(2-amino-3-hydroxyphenyl)-4-oxobutanoic acid-O-glucoside [cytosol] + 4-(methylnitrosamino)-1-(1-oxido-3-pyridinyl)-1-butanone [cytosol] + 4,6,7-trihydroxy-1,2,3,4-tetrahydroisoquinoline [cytosol] + 4,6-dihydroxyquinoline [cytosol] + 4,8-dihydroxyquinoline [cytosol] + 4-hydroxy-17beta-estradiol-2-S-glutathione [cytosol] + 4-hydroxy-17beta-estradiol-2-S-glutathione [mitochondria] + 4-hydroxy-17beta-estradiol-2-S-glutathione [peroxisome] + 4-hydroxy-17beta-estradiol-2-S-glutathione [endoplasmic reticulum] + 4-hydroxy-2-nonenal [cytosol] + 4-hydroxyestrone-2-S-glutathione [cytosol] + 4-hydroxyestrone-2-S-glutathione [mitochondria] + 4-hydroxyestrone-2-S-glutathione [peroxisome] + 4-hydroxyestrone-2-S-glutathione [endoplasmic reticulum] + 4-methoxy-17beta-estradiol [cytosol] + 4-methoxyestrone [cytosol] + estrone-2,3-semiquinone [endoplasmic reticulum] + estrone-3,4-semiquinone [endoplasmic reticulum] + methaneselenol [cytosol] -> steroids [extracellular] Closed in the default model.

5. Protein pool for biomass reaction (MAR10062)
   0.0721 glycyl-tRNA(gly) + 0.0801 L-alanyl-tRNA(ala) + 0.0512 L-arginyl-tRNA(arg) + 0.0375 L-asparaginyl-tRNA(asn) + 0.0556 L-aspartyl-tRNA(asp) + 0.0183 L-cysteinyl-tRNA(cys) + 0.0428 L-glutaminyl-tRNA(gln) + 0.0783 L-glutamyl-tRNA(glu) + 0.0228 L-histidyl-tRNA(his) + 0.0442 L-isoleucyl-tRNA(ile) + 0.0911 L-leucyl-tRNA(leu) + 0.0719 L-lysyl-tRNA(lys) + 0.0222 L-methionyl-tRNA(met) + 0.0368 L-phenylalanyl-tRNA(phe) + 0.051 L-prolyl-tRNA(pro) + 0.0661 L-seryl-tRNA(ser) + 0.0535 L-threonyl-tRNA(thr) + 0.0098 L-tryptophanyl-tRNA(trp) + 0.0281 L-tyrosyl-tRNA(tyr) + 0.0667 L-valyl-tRNA(val) -> 0.0801 tRNA(ala) + 0.0512 tRNA(arg) + 0.0375 tRNA(asn) + 0.0556 tRNA(asp) + 0.0183 tRNA(cys) + 0.0428 tRNA(gln) + 0.0783 tRNA(glu) + 0.0721 tRNA(gly) + 0.0228 tRNA(his) + 0.0442 tRNA(ile) + 0.0911 tRNA(leu) + 0.0719 tRNA(lys) + 0.0222 tRNA(met) + 0.0368 tRNA(phe) + 0.051 tRNA(pro) + 0.0661 tRNA(ser) + 0.0535 tRNA(thr) + 0.0098 tRNA(trp) + 0.0281 tRNA(tyr) + 0.0667 tRNA(val) + protein pool biomass  (cytosol)

6. Generic human cell biomass reaction (MAR13082)
   45 ATP [cytosol] + 0.0267 DNA [nucleus] + 45 H2O [cytosol] + 0.1124 RNA [cytosol] + 0.4062 glycogen [cytosol] + 0.0012 cofactor pool biomass [cytosol] + 5.3375 protein pool biomass [cytosol] + 0.2212 lipid pool biomass [cytosol] + 0.4835 metabolite pool biomass [cytosol] -> 45 H+ [cytosol] + 45 Pi [cytosol] + biomass [cytosol]

7. Lipid pool for biomass reaction (MAR10063)
   0.1155 cholesterol + 0.0115 cholesterol-ester pool + 0.0205 CL pool + 0.5029 PC-LD pool + 0.1905 PE-LD pool + 0.0692 PI pool + 0.019 PS-LD pool + 0.0613 SM pool + 0.0096 PG-CL pool -> lipid pool biomass  (cytosol)

8. Small metabolite pool for biomass reaction (MAR10064)
   0.0043 (S)-dihydroorotate + 0.0014 2,3-bisphospho-D-glycerate + 0.0022 3-phospho-D-glycerate + 0.0025 3-phosphoserine + 0.0002 acetyl-CoA + 0.0033 ADP + 0.0046 AKG + 0.0404 alanine + 0.0002 AMP + 0.0015 arginine + 0.0012 asparagine + 0.0865 aspartate + 0.0271 ATP + 0.0034 citrate + 0.0234 CoA + 0.0052 CTP + 0.0005 cysteine + 0.0001 dAMP + 0.0002 dCMP + 0.0094 DHAP + 0.0088 fructose-1,6-bisphosphate + 0.0006 fructose-6-phosphate + 0.0028 fumarate + 0.0008 GAP + 0.0002 GDP + 0.0039 glucose-6-phosphate + 0.3694 glutamate + 0.0998 glutamine + 0.0215 glycine + 0.0001 GMP + 0.0179 GSH + 0.0001 GSSG + 0.0039 GTP + 0.0024 histidine + 0.0002 isocitrate + 0.0102 isoleucine + 0.0102 leucine + 0.0029 lysine + 0.0081 malate + 0.0037 methionine + 0.0029 NAD+ + 0.0004 NADH + 0.0002 NADP+ + 0.0004 NADPH + 0.0049 phenylalanine + 0.0102 phenylpyruvate + 0.0071 proline + 0.034 pyruvate + 0.0002 ribose-5-phosphate + 0.0282 serine + 0.0388 threonine + 0.001 tryptophan + 0.0054 tyrosine + 0.0008 UDP + 0.0088 UDP-glucose + 0.0006 UDP-glucuronate + 0.052 UDP-N-acetylglucosamine + 0.0102 UTP + 0.0088 valine -> metabolite pool biomass  (cytosol)

9. Cofactors and vitamins pool for biomass reaction (MAR10065)
   0.0345 11-cis-retinol [cytosol] + 0.0172 18-hydroxy-all-trans-retinoate [cytosol] + 0.0172 18-hydroxy-all-trans-retinoate [endoplasmic reticulum] + 0.0172 24-oxo-1alpha,23,25-trihydroxyvitamin D3 [cytosol] + 0.0172 24-oxo-1alpha,23,25-trihydroxyvitamin D3 [mitochondria] + 0.0172 25-hydroxyvitamin D3-26,23-lactone [cytosol] + 0.0172 25-hydroxyvitamin D3-26,23-lactone [mitochondria] + 0.0345 3-carboxy-alpha-chromanol [cytosol] + 0.0172 4-hydroxyvitamin A1 [cytosol] + 0.0172 4-hydroxyvitamin A1 [endoplasmic reticulum] + 0.0172 4-OH-13-cis-retinal [cytosol] + 0.0172 4-OH-13-cis-retinal [endoplasmic reticulum] + 0.0172 4-OH-retinal [cytosol] + 0.0172 4-OH-retinal [endoplasmic reticulum] + 0.0345 4-oxo-13-cis-retinoate [endoplasmic reticulum] + 0.0172 4-oxo-9-cis-retinal [cytosol] + 0.0172 4-oxo-9-cis-retinal [endoplasmic reticulum] + 0.0172 4-oxo-9-cis-retinoyl-beta-glucuronide [cytosol] + 0.0172 4-oxo-9-cis-retinoyl-beta-glucuronide [endoplasmic reticulum] + 0.0172 4-oxo-all-trans-retinoate [cytosol] + 0.0172 4-oxo-all-trans-retinoate [endoplasmic reticulum] + 0.0345 4-oxoretinol [cytosol] + 0.0345 5,8-epoxy-13-cis-retinoate [cytosol] + 0.0345 9-cis-retinol [cytosol] + 0.0345 biotin [cytosol] + 0.0345 cobamide-coenzyme [mitochondria] + 0.0345 FADH2 [cytosol] + 0.0345 gamma-CEHC-glucuronide [cytosol] + 0.0345 heme [mitochondria] + 0.0345 L-carnitine [cytosol] + 0.0345 lipoic acid [cytosol] + 0.0345 N-retinylidene-N-retinylethanolamine [cytosol] + 0.0345 pyridoxal-phosphate [cytosol] + 0.0345 riboflavin [cytosol] + 0.0345 tetrahydrobiopterin [cytosol] + 0.0345 THF [cytosol] + 0.0345 thiamin-PP [cytosol] + 0.0345 ubiquinol [mitochondria] -> cofactor pool biomass [cytosol]